SRR9206002.asm1 (Gibbons-Lab/2021_microbiome_course_data): Cysteine Metabolism
Organism: an organism or community that the file does not name
17 reactions and 17 genes.
The model file names no subsystems; reactions are grouped by the subsystem or pathway that their identifiers have in BiGG, VMH, KEGG or MetaCyc, so a group may be only a fragment of its pathway.

reaction | equation | compartment | EC | gene rule | PMID
3-sulfino-alanine transaminase (irreversible) | 3-Sulfino-L-alanine + 2-Oxoglutarate + H+ <-> 3-Sulfinopyruvate + L-Glutamate | cytosol | 2.6.1.1 | k141_28_48 or k141_43_136 | -
Alanyl aminopeptidase (cys-gly) | Cys Gly + H2O -> L-Cysteine + Glycine | cytosol | 3.4.11.1, 3.4.11.2, 3.4.11.23, 3.4.13.-, 3.4.13.18 | k141_7_45 | -
Cysteine Desulfhydrase | L-Cysteine + H2O -> Hydrogen sulfide + Ammonium + Pyruvate | cytosol | 4.4.1.1, 4.4.1.28, 4.4.1.8 | k141_15_209 or k141_15_22 or k141_15_223 or k141_16_222 | -
Cysteine synthase | O-Acetyl-L-serine + Hydrogen sulfide -> Acetate + L-Cysteine + H+ | cytosol | 2.5.1.47, 2.5.1.65 | k141_15_223 or k141_15_224 or k141_29_75 | -
Cysteine desulfurase | L-Cysteine <-> L-Alanine + Sulfur | cytosol | - | k141_25_123 | -
Cysteine transaminase | 2-Oxoglutarate + L-Cysteine -> L-Glutamate + Mercaptopyruvate | cytosol | 2.6.1.1, 2.6.1.3 | k141_28_48 or k141_43_136 | -
3-mercaptopyruvate sulfurtransferase | Hydrogen cyanide + Mercaptopyruvate -> H+ + Pyruvate + Thiocyanate | cytosol | 2.8.1.2 | - | -
Cysteine synthase | O-Acetyl-L-serine + Hydrogen sulfide -> Acetate + L-Cysteine + H+ | cytosol | 2.5.1.47, 2.5.1.65 | k141_15_224 | -
ASPA2 | 3-Sulfino-L-alanine + 2-Oxoglutarate + H+ -> 3-Sulfinopyruvate + L-Glutamate | cytosol | - | k141_43_136 | -
Sulfate adenyltransferase | ATP + GTP + H2O + Sulfate -> Adenosine 5'-phosphosulfate + GDP + Phosphate + Diphosphate | cytosol | 2.7.7.4 | k141_29_77 and k141_29_78 | -
Adenylyl-sulfate kinase | Adenosine 5'-phosphosulfate + ATP -> ADP + H+ + 3'-Phosphoadenylyl sulfate | cytosol | 2.7.1.25 | k141_29_78 or (k141_29_77 and k141_29_78) | -
Phosphoadenylyl-sulfate reductase (thioredoxin) | 3'-Phosphoadenylyl sulfate + Reduced thioredoxin -> 2 H+ + Adenosine 3',5'-bisphosphate + Sulfite + Oxidized thioredoxin | cytosol | 1.8.4.8 | k141_16_120 or k141_29_76 or (k141_16_120 and k141_29_76) | -
Sulfite reductase (NADPH2) | 5 H+ + 3 NADPH + Sulfite -> 3 H2O + Hydrogen sulfide + 3 NADP+ | cytosol | 1.8.1.2 | k141_16_37 or k141_29_82 or (k141_16_37 and k141_29_82) | -
Serine O-acetyltransferase | Acetyl-CoA + L-Serine <-> O-Acetyl-L-serine + CoA | cytosol | 2.3.1.30 | k141_25_65 | -
Cysteine synthase  Thiosulfate | O-Acetyl-L-serine + Reduced thioredoxin + Thiosulfate -> Acetate + L-Cysteine + H+ + Sulfite + Oxidized thioredoxin | cytosol | 2.5.1.47, 2.5.1.49, 4.2.99.8 | k141_15_223 or k141_15_224 | -
O-acetyl-L-serine sulfhydrylase | O-Acetyl-L-serine + Thiosulfate -> Acetate + S-Sulfo-L-cysteine | cytosol | 2.5.1.47 | k141_15_224 or k141_16_222 | -
S-sulfo-L-cysteine sulfite lyase | 2 Reduced glutathione + S-Sulfo-L-cysteine -> L-Cysteine + Oxidized glutathione + H+ + Sulfite | cytosol | - | - | -

Genes: k141_28_48, k141_43_136, k141_29_78, k141_29_77, k141_15_223, k141_15_224, k141_7_45, k141_15_209, k141_15_22, k141_16_222, k141_25_123, k141_29_75, k141_16_120, k141_29_76, k141_25_65, k141_16_37, k141_29_82